One subsystem of AGORA2 Enterococcus faecium 9930238 2, a genome-scale metabolic model of Enterococcus faecium 9930238 2, version 2.01: 5 reactions and 5 genes.

1. glutamate racemase, EC 5.1.1.3
   D-Glutamate ⇌ L-glutamate  (cytosol)
   Genes: 1157440.3.2124.peg

2. L-Alanine Transaminase, EC 2.6.1.2
   2-Oxoglutarate + L-alanine ⇌ L-glutamate + Pyruvate  (cytosol)
   Genes: 1157440.3.2238.peg

3. Glutamine Synthetase, EC 6.3.1.2
   ATP + L-glutamate + Ammonium → ADP + L-glutamine + proton + hydrogenphosphate  (cytosol)
   Genes: 1157440.3.912_18.peg

4. glutaminase, EC 1.4.1.13, 1.4.7.1, 3.5.1.2, 3.5.1.38, 4.3.3.6, 6.3.4.2, 6.3.5.2, 6.3.5.4, 6.3.5.5
   L-glutamine + Water → L-glutamate + Ammonium  (cytosol)
   Genes: 1157440.3.1948.peg

5. glutamate dehydrogenase (NADP), EC 1.4.1.4
   L-glutamate + Water + Nicotinamide adenine dinucleotide phosphate ⇌ 2-Oxoglutarate + proton + Nicotinamide adenine dinucleotide phosphate - reduced + Ammonium  (cytosol)
   Genes: 1157440.3.1671_8.peg

Genes: 1157440.3.2238.peg, 1157440.3.912_18.peg, 1157440.3.1671_8.peg, 1157440.3.1948.peg, 1157440.3.2124.peg

Subsystem: Glutamate metabolism